Phenylalanine metabolism in Enterococcus faecium H17575
Subsystem of AGORA2 Enterococcus faecium H17575, a genome-scale metabolic model of Enterococcus faecium H17575, version 2.01. It holds 11 reactions and 13 genes.

- D-Erythrose 4-phosphate + Water + Phosphoenolpyruvate -> 2-Dehydro-3-deoxy-D-arabino-heptonate 7-phosphate + hydrogenphosphate in the cytosol. 3-deoxy-D-arabino-heptulosonate 7-phosphate synthetase (EC 4.1.2.15), encoded by SIA_RS08155 and unknown genes.
- 2-Dehydro-3-deoxy-D-arabino-heptonate 7-phosphate -> 3-Dehydroquinate + hydrogenphosphate in the cytosol. 3-dehydroquinate synthase (EC 4.2.3.4), encoded by SIA_RS08160.
- 3-Dehydroquinate -> 3-Dehydroshikimate + Water in the cytosol. 3-dehydroquinate dehydratase, irreversible (EC 4.2.1.10), encoded by SIA_RS07500.
- 3-Dehydroshikimate + proton + Nicotinamide adenine dinucleotide phosphate - reduced <-> Nicotinamide adenine dinucleotide phosphate + Shikimate in the cytosol. shikimate dehydrogenase (EC 1.1.1.25), encoded by SIA_RS09200.
- ATP + Shikimate -> ADP + proton + Shikimate 5-phosphate in the cytosol. shikimate kinase (EC 2.7.1.71), encoded by 1157446.3.1099_1.peg.
- Phosphoenolpyruvate + Shikimate 5-phosphate <-> 5-O-(1-Carboxyvinyl)-3-phosphoshikimate + hydrogenphosphate in the cytosol. 3-phosphoshikimate 1-carboxyvinyltransferase (EC 2.5.1.19), encoded by 1157446.3.1098_6.peg.
- 5-O-(1-Carboxyvinyl)-3-phosphoshikimate -> chorismate + hydrogenphosphate in the cytosol. chorismate synthase (EC 4.2.3.5), encoded by 1157446.3.1096_9.peg.
- chorismate -> Prephenate in the cytosol. chorismate mutase (EC 5.4.99.5), encoded by 1157446.3.167_10.peg.
- L-Arogenate + Oxaloacetate <-> L-aspartate + Prephenate in the cytosol. L-arogenate:2-oxoglutarate aminotransferase (EC 2.6.1.57), encoded by 1157446.3.1988_21.peg or 1157446.3.2134_21.peg or 1157446.3.2333_21.peg or 1157446.3.775_21.peg.
- proton + Prephenate -> Carbon dioxide + Water + keto-phenylpyruvate in the cytosol. prephenate dehydratase (EC 4.2.1.51), encoded by 1157446.3.1100_13.peg.
- 2-Oxoglutarate + L-phenylalanine <-> L-glutamate + keto-phenylpyruvate in the cytosol. Phenylalanine Transaminase (EC 2.6.1.1, 2.6.1.42, 2.6.1.5, 2.6.1.57, 2.6.1.58, 2.6.1.9), encoded by 1157446.3.1988_21.peg or 1157446.3.2134_21.peg or 1157446.3.2333_21.peg or 1157446.3.775_21.peg.

Genes: 1157446.3.167_10.peg, 1157446.3.1096_9.peg, SIA_RS08155, SIA_RS08160, SIA_RS07500, 1157446.3.1988_21.peg, 1157446.3.2134_21.peg, 1157446.3.2333_21.peg, 1157446.3.775_21.peg, 1157446.3.1100_13.peg, 1157446.3.1098_6.peg, SIA_RS09200, 1157446.3.1099_1.peg